AGORA2 Bacillus cereus BAG5X1 1, a genome-scale metabolic model of Bacillus cereus BAG5X1 1: subsystems with one or two reactions

1. Salicylate hydroxylase (EC 1.14.13.1)
   1-Hydroxy-2-naphthoate + 2 H+ + NADH + O2 -> 1,2-Naphthalenediol + CO2 + H2O + NAD+  (cytosol)
   Genes: IEE_RS15350
2. salicylate,NADH:oxygen oxidoreductase (1-hydroxylating, decarboxylating), EC 1.14.13.1
   H+ + NADH + O2 + Salicylic acid, o-Hydroxybenzoic acid -> Catechol + CO2 + H2O + NAD+  (cytosol)
   Genes: IEE_RS15350
Subsystem: Polycyclic aromatic hydrocarbon degradation

1. D-Arginine:2-oxoglutarate aminotransferase
   2-Oxocarboxylate + D-arginine <-> 5-Guanidino-2-oxopentanoate + D-Amino acid + H+  (cytosol)
   Genes: WP_002200632.1 or WP_002112937.1
2. D-Ornithine:2-oxoglutarate aminotransferase
   2-Oxocarboxylate + D-ornithinium(1+) <-> 5-amino-2-oxopentanoic acid + D-Amino acid + H+  (cytosol)
   Genes: WP_002200632.1 or WP_002112937.1
Subsystem: D-Arginine and D-ornithine metabolism

1. (3S)-3-Hydroxyacyl-CoA:NAD+ oxidoreductase
   (Hydroxymethylphenyl)succinyl-CoA + NAD+ <-> Benzoylsuccinyl-CoA + H+ + NADH  (cytosol)
   Genes: WP_002198937.1 or IEE_RS02285
2. 4-Carboxymethyl-4-methylbut-2-en-1,4-olide methylmutase
   4-Methylmuconolactone <-> 3-Methylmuconolactone  (cytosol)
   Genes: WP_002113467.1
Subsystem: Toluene degradation

1. 3-Hydroxypropionyl-CoA hydro-lyase
   3-hydroxypropanoyl-CoA(4-) <-> H2O + acryloyl-CoA(4-)  (cytosol)
   Genes: WP_002010905.1 or WP_002158290.1 or WP_002015489.1 or WP_002106869.1 or IEE_RS25335 or WP_002199944.1 or WP_002088868.1 or IEE_RS04820 or WP_002111947.1 or WP_002106870.1
2. 3-Hydroxypropionyl-CoA Synthatase
   3-hydroxypropanoyl-CoA(4-) + ADP + phosphate <-> 3-hydroxypropionate + ATP + CoA  (cytosol)
   Genes: IEE_RS14680 or WP_002200575.1
Subsystem: Carbon fixation pathways in prokaryotes

1. 2-Aminobut-2-enoate aminohydrolase (spontaneous)
   2-Aminobut-2-enoate + H2O <-> 2-Oxobutanoate + Ammonium  (cytosol)
   Genes: WP_002199963.1
Subsystem: Glycine, serine and threonine metabolism

1. Acetyl-CoA:cortisol O-acetyltransferase
   Acetyl-CoA + cortisol <-> CoA + Hydrocortisone acetate  (cytosol)
   Genes: WP_002202056.1
2. 3alpha,7alpha,24-trihydroxy-5beta-cholestanoyl-CoA oxidoreductase (NAD)
   25(S)-trihydroxycoprostanoyl-CoA + NAD+ <-> 3a,7a-Dihydroxy-5b-24-oxocholestanoyl-CoA + H+ + NADH  (cytosol)
   Genes: IEE_RS02285 or WP_002198937.1
Subsystem: Steroid metabolism

1. acetyl-CoA:pseudotropine O-acetyltransferase
   Acetyl-CoA + Pseudotropine <-> Acetylpseudotropine + CoA  (cytosol)
   Genes: WP_002199395.1 or IEE_RS06485
2. acyl-CoA:pseudotropine O-acyltransferase
   Acyl coenzyme A + Pseudotropine <-> CoA + H+ + O-Acylpseudotropine  (cytosol)
   Genes: WP_002199395.1 or IEE_RS06485
Subsystem: Tropane, piperidine and pyridine alkaloid biosynthesis

1. 2 aminoethylphosphonate pyruvate transaminase, EC 2.6.1.37
   (2-Aminoethyl)phosphonate + Pyruvate -> L-alanine + Phosphonoacetaldehyde  (cytosol)
   Genes: IEE_RS19210
Subsystem: Phosphonate and phosphinate metabolism

1. 17-O-acetylnorajmaline:NADP+ oxidoreductase
   17-O-Acetylnorajmaline + NADP+ <-> 1,2-Dihydrovomilenine + 2 H+ + NADPH  (cytosol)
   Genes: WP_002201187.1
Subsystem: Indole alkaloid biosynthesis

1. biuret amidohydrolase
   Biuret + H2O <-> Allophanate + Ammonium  (cytosol)
   Genes: WP_002111400.1 or WP_002014846.1 or IEE_RS07985 or IEE_RS07440
2. Biuret amidohydrolase
   Biuret + H2O + H+ <-> CO2 + Ammonium + Urea  (cytosol)
   Genes: IEE_RS07985 or WP_002014846.1 or WP_002111400.1 or IEE_RS07440
Subsystem: Atrazine degradation

1. (3S)-citryl-CoA oxaloacetate-lyase (acetyl-CoA-forming)
   (3S)-Citryl-CoA <-> Acetyl-CoA + H+ + Oxaloacetate  (cytosol)
   Genes: IEE_RS27250
Subsystem: C5-branched dibasic acid metabolism

1. Cytochrome Cbb3 oxidase (Ubiquinol), EC 1.10.3.10
   4 H+ [cytosol] + 0.5 O2 [cytosol] + Ubiquinol-8 [cytosol] -> H2O [cytosol] + 4 H+ [extracellular space] + Ubiquinone-8 [cytosol]
   Genes: 1053189.3.1517_5.peg or 1053189.3.1518_6.peg or 1053189.3.1519_7.peg or 1053189.3.1520_8.peg
2. Inorganic Diphosphatase, EC 3.6.1.1
   H2O + Diphosphate -> H+ + 2 phosphate  (cytosol)
   Genes: WP_002200235.1 or IEE_RS12650
Subsystem: Oxidative phosphorylation

1. 2,3-Dimethylmalate pyruvate-lyase
   2,3-Dimethylmalate <-> Propionate + Pyruvate  (cytosol)
   Genes: WP_002199000.1
2. Methylitaconate delta2-delta3-isomerase
   Methylitaconate <-> 2,3-Dimethylmaleate  (cytosol)
   Genes: WP_002199957.1
Subsystem: Nicotine degradation

1. glutamyl-tRNA reductase, EC 1.2.1.70
   L-Glutamyl-tRNA(Glu) + H+ + NADPH -> L-Glutamate 1-semialdehyde + NADP+ + tRNA (Glu)  (cytosol)
   Genes: WP_002112063.1 or IEE_RS05025
2. Glutamyl-tRNA synthetase, EC 6.1.1.17
   ATP + L-glutamate + tRNA (Glu) -> AMP + L-Glutamyl-tRNA(Glu) + Diphosphate  (cytosol)
   Genes: IEE_RS25255
Subsystem: tRNA Charging

1. Glutathione Peroxidase, EC 1.11.1.9
   5(S)-HPETE(1-) + 2 Reduced glutathione -> 5(S)-HETE + Oxidized glutathione + H2O  (cytosol)
   Genes: WP_002200694.1
Subsystem: Arachidonic acid metabolism

1. isochorismatase, EC 3.3.2.1
   H2O + Isochorismate -> 2,3-Dihydro-2,3-dihydroxybenzoate + Pyruvate  (cytosol)
   Genes: WP_002201224.1 or WP_002200630.1 or IEE_RS24145 or IEE_RS17885 or WP_002201520.1 or WP_002201098.1 or IEE_RS06035 or WP_002107274.1 or IEE_RS12035 or WP_002200564.1 or IEE_RS12030 or IEE_RS20970 or WP_002201964.1 or WP_002200136.1
2. Isochorismate pyruvate-lyase (salicylate-forming), EC 4.1.99.-
   Isochorismate -> Pyruvate + Salicylic acid, o-Hydroxybenzoic acid  (cytosol)
   Genes: WP_002199379.1 or IEE_RS06290
Subsystem: Biosynthesis of siderophore group nonribosomal peptides

1. 3-deoxy-manno-octulosonate cytidylyltransferase, EC 2.7.7.38
   CTP + 3-Deoxy-D-manno-2-octulosonate -> CMP-3-deoxy-D-manno-octulosonate + Diphosphate  (cytosol)
   Genes: WP_000813576.1 or IEE_RS08215
2. dTDP-4-dehydrorhamnose reductase, reversible, EC 1.1.1.133
   dTDP-4-dehydro-6-deoxy-L-mannose(2-) + H+ + NADPH <-> dTDP-L-rhamnose + NADP+  (cytosol)
   Genes: (IEE_RS01160 or IEE_RS19910) or (IEE_RS01160 or IEE_RS19910)
Subsystem: Lipopolysaccharide biosynthesis

1. 3-Sulfoalanine Carboxy-Lyase, EC 4.1.1.15, 4.1.1.29
   L-cysteate(1-) + H+ -> CO2 + Taurine  (cytosol)
   Genes: WP_002199492.1 or IEE_RS07505 or WP_002107282.1
2. L-arginine:taurine amidinotransferase
   L-arginine + Taurine <-> Ornithine + Taurocyamine  (cytosol)
   Genes: IEE_RS22625 or IEE_RS25855
Subsystem: Taurine and hypotaurine metabolism

1. [Protein]-L-serine epimerase
   Protein serine <-> [Protein]-D-serine  (cytosol)
   Genes: IEE_RS04940 or WP_003191613.1
2. ATP:protein-L-histidine N(pi)-phosphotransferase
   ATP + Protein histidine -> ADP + H+ + Protein N-pros-phosphohistidine  (cytosol)
   Genes: WP_002199174.1 or IEE_RS04260
Subsystem: Histone phosphorylation

1. cis-2-Methyl-5-isopropylhexa-2,5-dienal dehydrogenase
   cis-2-Methyl-5-isopropylhexa-2,5-dienal + H2O + NAD+ <-> cis-2-Methyl-5-isopropylhexa-2,5-dienoic acid + 2 H+ + NADH  (cytosol)
   Genes: WP_002014577.1 or WP_002200507.1 or IEE_RS08320 or IEE_RS14315
2. trans-2-Methyl-5-isopropylhexa-2,5-dienal dehydrogenase
   H2O + NAD+ + trans-2-Methyl-5-isopropylhexa-2,5-dienal <-> 2 H+ + NADH + trans-2-Methyl-5-isopropylhexa-2,5-dienoic acid  (cytosol)
   Genes: WP_002014577.1 or WP_002200507.1 or IEE_RS14315 or IEE_RS08320
Subsystem: Limonene and pinene degradation

1. N-Methyl-2-oxoglutaramate methylamidohydrolase
   H2O + N-Methyl-2-oxoglutaramate <-> 2-Oxoglutarate + methylammonium  (cytosol)
   Genes: WP_002114784.1 or WP_002199350.1
Subsystem: Primary amine metabolism

1. (Z)-phenylacetaldehyde-oxime hydro-lyase
   (Z)-Phenylacetaldehyde oxime <-> Benzyl cyanide + H2O  (cytosol)
   Genes: IEE_RS24485 or IEE_RS15745 or WP_002201993.1 or WP_002200744.1
Subsystem: Cyanoamino acid metabolism

1. phosphonoacetaldehyde hydrolase, EC 3.11.1.1
   H2O + Phosphonoacetaldehyde -> Acetaldehyde + phosphate  (cytosol)
   Genes: WP_002201250.1 or IEE_RS19215
Subsystem: Aminophosphonate metabolism

1. Palmitoyl Coenzyme A Hydrolase
   choloyl-CoA(4-) + H2O -> Cholate + CoA + H+  (cytosol)
   Genes: WP_002200575.1 or IEE_RS14680
2. Alcohol Dehydrogenase Bile Acid Biosynthesis
   NAD+ + 5beta-cholestane-3alpha,7alpha,26-triol <-> H+ + NADH + 3alpha,7alpha-dihydroxy-5beta-cholestan-26-al  (cytosol)
   Genes: WP_002200656.1 or WP_002200329.1 or IEE_RS13250 or WP_002201511.1 or WP_002199765.1 or IEE_RS15025 or IEE_RS05485
Subsystem: Bile acid synthesis

1. RE1944, EC 2.3.1.65
   ATP + Lipoate <-> lipoyl-AMP(1-) + Diphosphate  (cytosol)
   Genes: IEE_RS20505
Subsystem: Lipoate metabolism

1. Sedoheptulose 1,7-bisphosphate 1-phosphohydrolase
   H2O + Sedoheptulose 1,7-bisphosphate -> phosphate + Sedoheptulose 7-phosphate  (cytosol)
   Genes: WP_002201195.1
Subsystem: Carbon fixation in photosynthetic organisms

1. S-Adenosyl-L-methionine:unsaturated-phospholipid methyltransferase
   S-Adenosyl-L-methionine + Phospholipid olefinic fatty acid <-> S-Adenosyl-L-homocysteine + H+ + Phospholipid methylene fatty acid  (cytosol)
   Genes: IEE_RS18245
Subsystem: Isoquinoline alkaloid biosynthesis

1. triphosphoribosyl-dephospho-CoA synthase
   ATP + Dephospho-CoA + H+ <-> Adenine + 2-(5-triphosphoribosyl)-3-dephospho-CoA  (cytosol)
   Genes: IEE_RS00915 or IEE_RS07855 or WP_002198769.1
2. Peptide-methionine thioredoxin-disulfide S-oxidoreductase
   H2O + Peptide-L-methionine + Oxidized thioredoxin <-> Peptide-L-methionine (R)-S-oxide + Reduced thioredoxin  (cytosol)
   Genes: IEE_RS00330
Subsystem: Others